Lipopolysaccharide biosynthesis in an organism or community that the file does not name
Subsystem of bin5.mdl (vicru93/Community-scale-metabolic-modelling-in-AD), a genome-scale metabolic model of an organism or community that the file does not name. It holds 12 reactions and 2 genes.
The model file names no subsystems; reactions are grouped by the subsystem or pathway that their identifiers have in BiGG, VMH, KEGG or MetaCyc, so a group may be only a fragment of its pathway.

- UDP-N-acetylglucosamine + H+ + HMA -> UDP-3-O-(beta-hydroxymyristoyl)-N-acetylglucosamine + ACP in the cytosol. (R)-3-Hydroxytetradecanoly-[acyl-carrier-protein]:UDP-N-acetyl-glucosamine 3-O-(3-hydroxytetradecanoyl)transferase (EC 2.3.1.129), encoded by bin5.fa_assembly.RAST.CDS.286_mRNA and bin5.fa_assembly.RAST.CDS.286.
- H2O + UDP-3-O-(beta-hydroxymyristoyl)-N-acetylglucosamine -> Acetate + UDP-3-O-(beta-hydroxymyristoyl)-D-glucosamine in the cytosol. UDP-3-O-[(3R)-3-hydroxymyristoyl]-N-acetylglucosamine amidohydrolase (EC 3.5.1.108), no gene assigned.
- UDP-3-O-(beta-hydroxymyristoyl)-D-glucosamine + HMA -> UDP-2,3-bis(3-hydroxytetradecanoyl)glucosamine + ACP in the cytosol. (3R)-3-hydroxymyristoyl-[acyl-carrier protein]:UDP-3-O-[(3R)-3-hydroxymyristoyl]-alpha-D-glucosamine N-acetyltransferase (EC 2.3.1.191), no gene assigned.
- UDP-2,3-bis(3-hydroxytetradecanoyl)glucosamine + Lipid X -> UDP + Lipid A disaccharide in the cytosol. UDP-2,3-bis(3-hydroxytetradecanoyl)glucosamine:2,3-bis-(3-hydroxytetradecanoyl)-alpha-D-glucosaminyl-1-phosphate 2,3-bis(3-hydroxytetradecanoyl)-glucosaminyltransferase (EC 2.4.1.182), no gene assigned.
- Lipid A disaccharide + ATP -> Lipid IV(A) + ADP + H+ in the cytosol. ATP:2,3,2',3'-tetrakis(3-hydroxytetradecanoyl)-D-glucosaminyl-beta-D-1,6-glucosaminyl-alpha-phosphate 4-O'-phosphotransferase (EC 2.7.1.130), no gene assigned.
- CMP-KDO + Lipid IV(A) -> CMP + H+ + KDO-lipid IV(A) in the cytosol. CMP-3-deoxy-D-manno-oct-2-ulosonate:lipid IVA 3-deoxy-D-manno-oct-2-ulosonate transferase (EC 2.4.99.12), no gene assigned.
- KDO-lipid IV(A) + CMP-KDO -> CMP + H+ + kdo2-lipid iva in the cytosol. CMP-3-deoxy-D-manno-oct-2-ulosonate:(KDO)-lipid IVA 3-deoxy-D-manno-oct-2-ulosonate transferase (EC 2.4.99.13), no gene assigned.
- kdo2-lipid iva + Dodecanoyl-ACP -> Lauroyl-KDO2-lipid IV(A) + ACP in the cytosol. Endotoxin Synthesis (lauroyl transferase) (EC 2.3.1.-, 2.3.1.241), no gene assigned.
- H2O + UDP-2,3-bis(3-hydroxytetradecanoyl)glucosamine -> 2 H+ + UMP + Lipid X in the cytosol. UDP-2,3-bis[(3R)-3-hydroxymyristoyl]-alpha-D-glucosamine 2,3-bis[(3R)-3-hydroxymyristoyl]-beta-D-glucosaminyl 1-phosphate phosphohydrolase (EC 3.6.1.54), no gene assigned.
- H2O + Phosphoenolpyruvate + D-Arabinose5-phosphate -> 3-Deoxy-D-manno-octulosonate8-phosphate + Phosphate in the cytosol. phosphoenolpyruvate:D-arabinose-5-phosphate C-(1-carboxyvinyl)transferase (phosphate-hydrolysing, 2-carboxy-2-oxoethyl-forming) (EC 2.5.1.55, 4.1.2.16), no gene assigned.
- H2O + 3-Deoxy-D-manno-octulosonate8-phosphate -> KDO + Phosphate in the cytosol. 3-Deoxy-D-manno-octulosonate-8-phosphate 8-phosphohydrolase (EC 3.1.3.45), no gene assigned.
- CTP + KDO -> CMP-KDO + PPi + H+ in the cytosol. CTP:3-deoxy-D-manno-octulosonate cytidylyltransferase (EC 2.7.7.38), no gene assigned.